Pathway: O-Antigen nucleotide sugar biosynthesis - Geobacillus sp. WCH70
KEGG pathway gwc00541
Organism: Geobacillus sp. WCH70 (Prokaryotes > Bacteria > Bacilli > Geobacillus)
Projected from a reference pathway through KEGG orthologs, so not all of it need apply to this organism.
Class: Metabolism > Glycan biosynthesis and metabolism

UDP-ManNAcA biosynthesis, UDP-GlcNAc => UDP-ManNAcA (module M01014, complete in this genome)
1) UDP-N-acetyl-alpha-D-glucosamine <=> UDP-N-acetyl-D-mannosamine (R00420, EC 5.1.3.14). Catalysed by UDP-N-acetylglucosamine 2-epimerase (non-hydrolysing): GWCH70_3132.
2) UDP-N-acetyl-D-mannosamine => UDP-N-acetyl-D-mannosaminouronate. UDP-N-acetyl-D-mannosamine + 2 NAD+ + H2O <=> UDP-N-acetyl-D-mannosaminouronate + 2 NADH + 2 H+ (R03317, EC 1.1.1.336). Catalysed by UDP-N-acetyl-D-mannosaminuronic acid dehydrogenase: GWCH70_3116.

UDP-GalNAcA biosynthesis, UDP-GlcNAc => UDP-GalNAcA (module M01036, partly present)
1) UDP-N-acetyl-alpha-D-glucosamine => UDP-N-acetyl-2-amino-2-deoxy-D-glucuronate. UDP-N-acetyl-alpha-D-glucosamine + 2 NAD+ + H2O <=> UDP-N-acetyl-2-amino-2-deoxy-D-glucuronate + 2 NADH + 2 H+ (R00421, EC 1.1.1.136). Catalysed by UDP-N-acetyl-D-glucosamine/UDP-N-acetyl-D-galactosamine dehydrogenase: GWCH70_3259.
2) UDP-N-acetyl-2-amino-2-deoxy-D-glucuronate <=> UDP-N-acetyl-D-galactosaminuronic acid. Reaction R08706. No gene is listed for this step.
3) From the substrate of step 1: UDP-N-acetyl-alpha-D-glucosamine => UDP-N-acetyl-D-galactosamine. Reaction R00418. No gene is listed for this step.
4) UDP-N-acetyl-D-galactosamine => UDP-N-acetyl-D-galactosaminuronic acid. UDP-N-acetyl-D-galactosamine + 2 NAD+ + H2O <=> UDP-N-acetyl-D-galactosaminuronic acid + 2 NADH + 2 H+ (R06894, EC 1.1.1.-). Catalysed by UDP-N-acetyl-D-glucosamine/UDP-N-acetyl-D-galactosamine dehydrogenase: GWCH70_3259.

Further reactions
* UDP-glucose => UDP-glucuronate. UDP-glucose + H2O + 2 NAD+ <=> UDP-glucuronate + 2 NADH + 2 H+ (R00286, EC 1.1.1.22). Catalysed by UDPglucose 6-dehydrogenase: GWCH70_3180.
* GDP-4-dehydro-6-deoxy-D-mannose => GDP-L-fucose. GDP-L-fucose + NADP+ <=> GDP-4-dehydro-6-deoxy-D-mannose + NADPH + H+ (R05692, EC 1.1.1.271). Catalysed by GDP-L-fucose synthase: GWCH70_1668.
* D-Mannose 1-phosphate <=> GDP-mannose. GTP + D-Mannose 1-phosphate <=> Diphosphate + GDP-mannose (R00885, EC 2.7.7.13). Catalysed by mannose-1-phosphate guanylyltransferase: GWCH70_1667.
* D-Glucose 1-phosphate <=> UDP-glucose. UTP + D-Glucose 1-phosphate <=> Diphosphate + UDP-glucose (R00289, EC 2.7.7.9). Catalysed by UTP--glucose-1-phosphate uridylyltransferase: GWCH70_3268.
* N-Acetyl-alpha-D-glucosamine 1-phosphate => UDP-N-acetyl-alpha-D-glucosamine. UTP + N-Acetyl-alpha-D-glucosamine 1-phosphate <=> Diphosphate + UDP-N-acetyl-alpha-D-glucosamine (R00416, EC 2.7.7.23). Catalysed by bifunctional UDP-N-acetylglucosamine pyrophosphorylase / glucosamine-1-phosphate N-acetyltransferase: GWCH70_0045.

Other genes on the map
* GWCH70_2084: UDP-glucose 4-epimerase [K01784; EC 5.1.3.2]
* GWCH70_2617: NAD-dependent epimerase/dehydratase [K08679; EC 5.1.3.6]
* GWCH70_3260: NAD-dependent epimerase/dehydratase [K08679; EC 5.1.3.6]
* GWCH70_3397: mannose-6-phosphate isomerase, class I [K01809; EC 5.3.1.8]

Modules complete in this genome
* UDP-ManNAcA biosynthesis, UDP-GlcNAc => UDP-ManNAcA (M01014)
